UTI89 (AuReMe/MeneVal): L-methionine biosynthesis II (plants)
Organism: an organism or community that the file does not name
6 reactions and 8 genes.

1. homoserine kinase
   L-homoserine + ATP -> H+ + O-phospho-L-homoserine + ADP  (cytosol)
   Genes: (UTI89_C4446) or (UTI89_C0003)

2. cystathionine gamma-synthase
   L-cysteine + O-phospho-L-homoserine -> L-cystathionine + phosphate  (cytosol)
   Genes: UTI89_C4524

3. beta-cystathionase
   L-cystathionine -> 2-aminoprop-2-enoate + L-homocysteine  (cytosol)
   Genes: (UTI89_C3428) or (UTI89_C1810) or (UTI89_C3214)

4. RXN-15124
   2-aminoprop-2-enoate -> 2-iminopropanoate  (cytosol)

5. RXN-15127
   2-iminopropanoate + H2O -> pyruvate + ammonium  (cytosol)

6. 5-methyltetrahydropteroyltriglutamate-- homocysteine methyltransferase
   5-methyltetrahydropteroyl tri-L-glutamate + L-homocysteine -> tetrahydropteroyl tri-L-glutamate + L-methionine  (cytosol)
   Genes: (UTI89_C4577) or (UTI89_C4393)